One subsystem of AGORA2 Pseudomonas putida SJTE 1, a genome-scale metabolic model of Pseudomonas putida SJTE 1, version 2.01: 23 reactions and 19 genes.
Reactions are grouped by the subsystem they have in other AGORA2 strains.

- ADP [cytoplasm] + 4 proton [periplasm] + hydrogenphosphate [cytoplasm] → ATP [cytoplasm] + Water [cytoplasm] + 3 proton [cytoplasm]. ATP synthase (four protons for one ATP), periplasmatic, no gene assigned.
- 2 Ferrocytochrome C + 2 proton + 0.5 O2 → 2 Ferricytochrome c + Water in the cytoplasm. cytochrome-c oxidase (2 protons) (EC 1.9.3.1), encoded by A210_RS00285 or A210_RS08060 or A210_RS08040 or A210_RS00290 or A210_RS08045 or A210_RS08065 or A210_RS08050 or A210_RS08070 or A210_RS08075 or A210_RS08055 or A210_RS00300. MetaNetX MNXR68605.
- 2 Ferrocytochrome C [cytoplasm] + 6 proton [cytoplasm] + 0.5 O2 [cytoplasm] → 2 Ferricytochrome c [cytoplasm] + Water [cytoplasm] + 4 proton [periplasm]. cytochrome-c oxidase (H+/e- = 2), periplasmatic, no gene assigned.
- 2 proton [cytoplasm] + 0.5 O2 [cytoplasm] + Ubiquinol-8 [cytoplasm] → Water [cytoplasm] + 2 proton [periplasm] + Ubiquinone-8 [cytoplasm]. cytochrome oxidase bd (ubiquinol-8: 2 protons), periplasmatic, no gene assigned.
- Formate [cytoplasm] + 3 proton [cytoplasm] + Ubiquinone-8 [cytoplasm] → Carbon dioxide [cytoplasm] + 2 proton [periplasm] + Ubiquinol-8 [cytoplasm]. formate dehydrogenase (quinone-8: 2 protons), periplasmatic, no gene assigned.
- Reduced FMN + Isethionic acid + O2 → FMN + glycolaldehyde + Water + proton + Sulfite in the cytoplasm. FMNH2-dependent monooxygenase (EC 1.14.14.5), encoded by A210_RS00965. MetaNetX MNXR82815.
- Reduced FMN + methanesulfonate + O2 → formaldehyde + FMN + Water + proton + Sulfite in the cytoplasm. FMNH2-dependent monooxygenase (methanesulfonate) (EC 1.14.14.34, 1.14.14.5, 1.14.14.), encoded by A210_RS00965. MetaNetX MNXR82816.
- ethanesulfonate + Reduced FMN + O2 → Acetaldehyde + FMN + Water + proton + Sulfite in the cytoplasm. FMNH2-dependent monooxygenase (ethanesulfonate), encoded by A210_RS00965. MetaNetX MNXR82817.
- butanesulfonate + Reduced FMN + O2 → Butanal + FMN + Water + proton + Sulfite in the cytoplasm. FMNH2-dependent monooxygenase (butanesulfonate) (EC 1.14.14.5), encoded by A210_RS00965. MetaNetX MNXR82818.
- Reduced FMN + hexanesulfonate + O2 → FMN + Water + proton + hexanal + Sulfite in the cytoplasm. FMN-dependent monooxygenase (hexanesulfonate), encoded by A210_RS00965. MetaNetX MNXR94327.
- Reduced FMN + O2 + sulfoacetate → FMN + glyoxylate + Water + proton + Sulfite in the cytoplasm. FMNH2-dependent monooxygenase (sulfoacetate), encoded by A210_RS00965. MetaNetX MNXR82820.
- Reduced ferredoxin + Nicotinamide adenine dinucleotide phosphate ⇌ Oxidized ferredoxin + proton + Nicotinamide adenine dinucleotide phosphate - reduced in the cytoplasm. ferredoxin oxidoreductase (EC 1.18.1.2), encoded by A210_RS21030 or A210_RS22840. MetaNetX MNXR2293.
- Hydrogen [cytoplasm] + 2 proton [cytoplasm] + Ubiquinone-8 [cytoplasm] → 2 proton [periplasm] + Ubiquinol-8 [cytoplasm]. hydrogenase (ubiquinone-8: 2 protons), periplasmatic, no gene assigned.
- proton + Nicotinamide adenine dinucleotide - reduced + Ubiquinone-8 → Nicotinamide adenine dinucleotide + Ubiquinol-8 in the cytoplasm. NADH dehydrogenase (ubiquinone-8 ) (EC 1.6.5.3), encoded by A210_RS03100 or A210_RS11905 or A210_RS10855. MetaNetX MNXR83430.
- 4.5 proton [cytoplasm] + Nicotinamide adenine dinucleotide - reduced [cytoplasm] + Ubiquinone-8 [cytoplasm] → 3.5 proton [periplasm] + Nicotinamide adenine dinucleotide [cytoplasm] + Ubiquinol-8 [cytoplasm]. NADH dehydrogenase (ubiquinone-8 & 3.5 protons), periplasmatic, no gene assigned.
- 2-Demethylmenaquinone 8 + proton + Nicotinamide adenine dinucleotide - reduced → 2-Demethylmenaquinol 8 + Nicotinamide adenine dinucleotide in the cytoplasm. NADH dehydrogenase (demethylmenaquinone-8 & 0 protons) (EC 1.6.5.3), encoded by A210_RS03100 or A210_RS11905 or A210_RS10855. MetaNetX MNXR26765.
- 2 proton [cytoplasm] + Nitrate [cytoplasm] + Ubiquinol-8 [cytoplasm] → Water [cytoplasm] + 2 proton [periplasm] + Nitrite [cytoplasm] + Ubiquinone-8 [cytoplasm]. Nitrate reductase (Ubiquinol-8), periplasmatic, no gene assigned.
- 5 proton + 3 Nicotinamide adenine dinucleotide - reduced + Nitrite → 2 Water + 3 Nicotinamide adenine dinucleotide + Ammonium in the cytoplasm. nitrite Reductase (NADH) (EC 1.7.1.15), encoded by 1193499.3.1433_52.peg or 1193499.3.1434_49.peg. MetaNetX MNXR83471.
- 5 proton + 3 Nicotinamide adenine dinucleotide phosphate - reduced + Nitrite → 2 Water + 3 Nicotinamide adenine dinucleotide phosphate + Ammonium in the cytoplasm. Nitrite reductase (NADP) (EC 1.7.1.4), encoded by 1193499.3.1433_52.peg or 1193499.3.1434_49.peg. MetaNetX MNXR83472.
- 4 proton [cytoplasm] + Menaquinol 8 [cytoplasm] + 0.5 O2 [cytoplasm] → Water [cytoplasm] + 4 proton [periplasm] + Menaquinone 8 [cytoplasm]. Cytochrome oxidase, proton pump (Menaquinol), periplasmatic, no gene assigned.
- proton + Menaquinone 8 + Nicotinamide adenine dinucleotide - reduced → Menaquinol 8 + Nicotinamide adenine dinucleotide in the cytoplasm. NADH dehydrogenase (menaquinone-8 & 0 protons) (EC 1.6.5.3), encoded by A210_RS03100 or A210_RS11905 or A210_RS10855. MetaNetX MNXR83428.
- 2 proton [cytoplasm] + Menaquinol 8 [cytoplasm] + 0.5 O2 [cytoplasm] → Water [cytoplasm] + 2 proton [periplasm] + Menaquinone 8 [cytoplasm]. cytochrome oxidase bd (menaquinol-8: 2 protons), periplasmatic, no gene assigned.
- 2 proton [cytoplasm] + Menaquinol 8 [cytoplasm] + Nitrate [cytoplasm] → Water [cytoplasm] + 2 proton [periplasm] + Menaquinone 8 [cytoplasm] + Nitrite [cytoplasm]. Nitrate reductase (Menaquinol-8), periplasmatic, no gene assigned.

Subsystem: Respiration